One subsystem of AGORA2 Escherichia coli KTE202, a genome-scale metabolic model of Escherichia coli KTE202, version 2.01: 30 reactions and 40 genes.

1. homoserine O-succinyltransferase, EC 2.3.1.46
   L-homoserine + Succinyl-CoA → Coenzyme A + O-Succinyl-L-homoserine  (cytosol)
   Genes: 1181748.3.37.peg

2. O-succinylhomoserine lyase reversible, EC 4.2.99.9
   L-cysteine + O-Succinyl-L-homoserine ⇌ L-cystathionine + proton + Succinate  (cytosol)
   Genes: WP_001389933.1 or A15E_RS00345

3. cystathionine b-lyase, EC 4.4.1.8
   L-cystathionine + Water → L-homocysteine + Ammonium + Pyruvate  (cytosol)
   Genes: 1181748.3.3971_18.peg

4. Adenosylhomocysteinase, EC 3.3.1.1
   S-Adenosyl-L-homocysteine + Water ⇌ Adenosine + L-homocysteine  (cytosol)
   Genes: WP_000997097.1

5. Cystathionine Beta-Synthase, EC 4.2.1.22
   L-homocysteine + L-serine → L-cystathionine + Water  (cytosol)
   Genes: 1181748.3.3242_5.peg or 1181748.3.3249_5.peg

6. Methionine Synthase, EC 2.1.1.13
   5-Methyltetrahydrofolate + L-homocysteine → proton + L-methionine + 5,6,7,8-Tetrahydrofolate  (cytosol)
   Genes: 1181748.3.43.peg

7. Methionine Adenosyltransferase, EC 2.5.1.6
   ATP + Water + L-methionine → S-Adenosyl-L-methionine + hydrogenphosphate + Diphosphate  (cytosol)
   Genes: A15E_RS05855

8. Methyltransferase, EC 2.1.1.-
   5 Methyltetrahydropteroyltri L glutamate + S-Adenosyl-L-homocysteine + proton ⇌ S-Adenosyl-L-methionine + Tetrahydropteroyltri L glutamate  (cytosol)
   Genes: WP_001586488.1 or A15E_RS00875

9. S-adenosyl-L-methionine:(S)-coclaurine-N-methyltransferase
   S-Adenosyl-L-methionine + (S)-Coclaurine ⇌ S-Adenosyl-L-homocysteine + proton + (S)-N-Methylcoclaurine  (cytosol)
   Genes: A15E_RS12880 or WP_001587061.1

10. S-adenosylhomocysteine nucleosidase reversible, EC 3.2.2.9
   S-Adenosyl-L-homocysteine + Water ⇌ Adenine + S-Ribosyl-L-homocysteine  (cytosol)
   Genes: A15E_RS20480 and A15E_RS20480

11. S-ribosylhomocysteine cleavage enzyme, EC 4.4.1.21
   S-Ribosyl-L-homocysteine → 4,5-dihydroxy-2,3-pentanedione + L-homocysteine  (cytosol)
   Genes: A15E_RS07195 or WP_001130211.1

12. 5 methyltetrahydropteroyltriglutamate homocysteine S methyltransferase, EC 2.1.1.14
   5 Methyltetrahydropteroyltri L glutamate + L-homocysteine → L-methionine + Tetrahydropteroyltri L glutamate  (cytosol)
   Genes: 1181748.3.4818_18.peg

13. methionine g lyase, EC 4.4.1.11
   Water + L-methionine → 2-Oxobutanoate + Methanethiol + Ammonium  (cytosol)
   Genes: A15E_RS10810

14. O-succinylhomoserine lyase (elimination), reversible, EC 4.2.99.9
   Water + O-Succinyl-L-homoserine ⇌ 2-Oxobutanoate + proton + Ammonium + Succinate  (cytosol)
   Genes: WP_001389933.1 or A15E_RS00345

15. L-methionine methanethiol-lyase
   L-methionine ⇌ 2-Aminobut-2-enoate + Methanethiol  (cytosol)
   Genes: A15E_RS10810

16. L-methionine-S-oxide reductase, reversible, EC 1.8.4.13, 1.8.4.14
   L-Methionine Sulfoxide + Reduced thioredoxin ⇌ Water + L-methionine + Oxidized thioredoxin  (cytosol)
   Genes: A15E_RS22210

17. cysteine synthase (Thiosulfate), EC 2.5.1.47
   O-Acetyl-L-serine + Reduced thioredoxin + thiosulfate(2-) ⇌ Acetate + L-cysteine + proton + Sulfite + Oxidized thioredoxin  (cytosol)
   Genes: A15E_RS08345

18. Cysteine Desulfhydrase, EC 4.4.1.1
   L-cysteine + Water → Hydrogen sulfide + Ammonium + Pyruvate  (cytosol)
   Genes: WP_001305986.1 or A15E_RS05000

19. cysteine synthase, EC 2.5.1.47
   O-Acetyl-L-serine + Hydrogen sulfide → Acetate + L-cysteine + proton  (cytosol)
   Genes: 1181748.3.3242_5.peg or 1181748.3.3249_5.peg

20. Cysteine Transaminase, EC 2.6.1.1, 2.6.1.3
   2-Oxoglutarate + L-cysteine ⇌ L-glutamate + 3-mercaptopyruvate  (cytosol)
   Genes: WP_000612044.1

21. 2-keto-4-methylthiobutyrate transamination, EC 2.6.1.5, 2.6.1.57
   2-keto-4-methylthiobutyrate + L-glutamate → 2-Oxoglutarate + L-methionine  (cytosol)
   Genes: A15E_RS17695

22. 3-Mercaptopyruvate:Cyanide Sulfurtransferase, EC 2.8.1.2
   3-mercaptopyruvate + Sulfite → Pyruvate + thiosulfate(2-)  (cytosol)
   Genes: WP_000951213.1 or A15E_RS16890

23. 3-sulfolactate bisulfite-lyase
   3-Sulfolactate ⇌ proton + Pyruvate + Sulfite  (cytosol)
   Genes: WP_001237796.1 or A15E_RS12130

24. 3-Mercaptolactate:NAD+ Oxidoreductase, EC 1.1.1.27
   3-Mercaptolactate + Nicotinamide adenine dinucleotide ⇌ proton + 3-mercaptopyruvate + Nicotinamide adenine dinucleotide - reduced  (cytosol)
   Genes: A15E_RS02020

25. 3-Mercaptopyruvate Sulfurtransferase, EC 2.8.1.2
   hydrogen cyanide + 3-mercaptopyruvate → proton + Pyruvate + thiocyanate  (cytosol)
   Genes: WP_000951213.1 or A15E_RS16890

26. O-Acetyl-L-homoserine succinate-lyase (adding cysteine), EC 2.5.1.48
   O-Acetyl-L-homoserine + L-cysteine → Acetate + L-cystathionine + proton  (cytosol)
   Genes: 1181748.3.4930.peg

27. S-adenosyl-L-methionine:S-adenosyl-L-methionine 3-amino-3-carboxypropyltransferase
   3 S-Adenosyl-L-methionine ⇌ 3 5-Methylthioadenosine + 4 proton + Nicotianamine  (cytosol)
   Genes: A15E_RS08345

28. RE3009C
   Phosphoadenosine phosphosulfate + Reduced thioredoxin → 2 proton + adenosine 3,5-bismonophosphate(4-) + Sulfite + Oxidized thioredoxin  (cytosol)
   Genes: (unknown gene and A15E_RS06825) or (WP_000526517.1 or WP_000213028.1)

29. Serine acetyltransferase (EC 2.3.1.30)
   Acetyl-CoA + L-serine → O-Acetyl-L-serine + Coenzyme A  (cytosol)
   Genes: 1181748.3.4589_1.peg or 1181748.3.939_4.peg

30. L-Serine Ammonia-Lyase Ec:4.3.1.17
   L-serine → Ammonium + Pyruvate  (cytosol)
   Genes: WP_000624298.1 or WP_000622115.1 or ((A15E_RS11325 or A15E_RS04480 or A15E_RS06650) and (A15E_RS11325 or A15E_RS06650 or A15E_RS04480))

Genes: WP_001586488.1, A15E_RS00875, WP_000997097.1, A15E_RS20480, A15E_RS12880, WP_001587061.1, A15E_RS08345, WP_001305986.1, A15E_RS05000, 1181748.3.3242_5.peg, 1181748.3.3249_5.peg, WP_000612044.1, 1181748.3.3971_18.peg, WP_000951213.1, A15E_RS16890, 1181748.3.37.peg, A15E_RS02020, A15E_RS05855, 1181748.3.4930.peg, A15E_RS10810, 1181748.3.43.peg, A15E_RS22210, 1181748.3.4818_18.peg, A15E_RS06825, WP_000526517.1, WP_000213028.1, A15E_RS07195, WP_001130211.1, 1181748.3.4589_1.peg, 1181748.3.939_4.peg, WP_001389933.1, A15E_RS00345, WP_001237796.1, A15E_RS12130, A15E_RS17695, WP_000624298.1, WP_000622115.1, A15E_RS11325, A15E_RS04480, A15E_RS06650

Subsystem: Methionine and cysteine metabolism